One subsystem of GCF_000203855.3_ASM20385v3_genomic (zimmmermann-kogadeeva-group/GEMsembler), a genome-scale metabolic model of an organism or community that the file does not name: 13 reactions and 10 genes.

1. ATP phosphohydrolase (disaccharide-importing), EC 3.6.3.18
   H2O [cytosol] + ATP [cytosol] + LACT [extracellular space] → Phosphate [cytosol] + H+ [cytosol] + ADP [cytosol] + LACT [cytosol]
   Genes: NC_004567.2_3253970_3252870 or NC_004567.2_152585_153862

2. Lactose galactohydrolase, EC 3.2.1.108
   H2O + LACT → D-Glucose + Galactose  (cytosol)
   Genes: NC_004567.2_3091774_3093651 and NC_004567.2_3093638_3094591 and NC_004567.2_3076528_3074501

3. Lactose galactohydrolase, EC 3.2.1.108
   H2O + LACT → Galactose + ALPHA-D-GLUCOSE  (cytosol)
   Genes: NC_004567.2_3091774_3093651 and NC_004567.2_3093638_3094591 and NC_004567.2_3076528_3074501

4. Lactose galactohydrolase, EC 3.2.1.108
   H2O + LACT → beta D-Galactose + ALPHA-D-GLUCOSE  (cytosol)
   Genes: NC_004567.2_3076528_3074501 or NC_004567.2_3091774_3093651

5. Lactase, EC 3.2.1.108
   H2O + LACT → beta-D-Glucose + beta D-Galactose  (cytosol)
   Genes: NC_004567.2_3076528_3074501 or NC_004567.2_3091774_3093651

6. ATP phosphohydrolase (disaccharide-importing), EC 7.5.2.1, 3.6.3.19
   H2O [cytosol] + ATP [cytosol] + Amylotriose [extracellular space] → Phosphate [cytosol] + H+ [cytosol] + ADP [cytosol] + Amylotriose [cytosol]
   Genes: (NC_004567.2_3253970_3252870 or NC_004567.2_157079_158173 or NC_004567.2_1218930_1219829 or NC_004567.2_294512_293451) and (NC_004567.2_152585_153862 or NC_004567.2_1589215_1588265)

7. ATP phosphohydrolase (disaccharide-importing), EC 3.6.3.18
   H2O [cytosol] + ATP [cytosol] + Maltoheptaose [extracellular space] → Phosphate [cytosol] + H+ [cytosol] + ADP [cytosol] + Maltoheptaose [cytosol]
   Genes: NC_004567.2_3253970_3252870 or NC_004567.2_152585_153862

8. ATP phosphohydrolase (disaccharide-importing), EC 3.6.3.18
   H2O [cytosol] + ATP [cytosol] + TRHL [extracellular space] → Phosphate [cytosol] + H+ [cytosol] + ADP [cytosol] + TRHL [cytosol]
   Genes: NC_004567.2_3253883_3252870 or NC_004567.2_152585_153862 or NC_004567.2_157079_158173

9. ATP phosphohydrolase (disaccharide-importing), EC 3.6.3.18
   H2O [cytosol] + ATP [cytosol] + Stachyose [extracellular space] → Phosphate [cytosol] + H+ [cytosol] + ADP [cytosol] + Stachyose [cytosol]
   Genes: NC_004567.2_3253970_3252870 or NC_004567.2_152585_153862

10. ATP phosphohydrolase (lbeta-lactose importing), EC 3.6.3.18, 7.5.2.2
   H2O [cytosol] + ATP [cytosol] + beta-Lactose [extracellular space] → Phosphate [cytosol] + H+ [cytosol] + ADP [cytosol] + beta-Lactose [cytosol]
   Genes: NC_004567.2_152585_153862

11. Lactose galactohydrolase, EC 3.2.1.108
   H2O + beta-Lactose → beta-D-Glucose + beta D-Galactose  (cytosol)
   Genes: NC_004567.2_3076528_3074501 or NC_004567.2_3091774_3093651

12. Lactose galactohydrolase, EC 3.2.1.108
   H2O + beta-Lactose → D-Glucose + Galactose  (cytosol)
   Genes: NC_004567.2_3076528_3074501 or NC_004567.2_3091774_3093651

13. Lacto-N-biose ABC transporter, EC 3.6.3.18, 7.5.2.2
   H2O [cytosol] + ATP [cytosol] + Lacto-N-biose [extracellular space] → Phosphate [cytosol] + H+ [cytosol] + ADP [cytosol] + Lacto-N-biose [cytosol]
   Genes: NC_004567.2_152585_153862

Genes: NC_004567.2_3091774_3093651, NC_004567.2_3093638_3094591, NC_004567.2_3076528_3074501, NC_004567.2_3253970_3252870, NC_004567.2_152585_153862, NC_004567.2_157079_158173, NC_004567.2_1218930_1219829, NC_004567.2_294512_293451, NC_004567.2_1589215_1588265, NC_004567.2_3253883_3252870

Subsystem: LNT-DEGRADATION